Lipoic acid metabolism in Bacteroides xylanisolvens (metagenomic species pangenome msp_0021)
Subsystem of Gut microbiome atlas model msp_0021, a genome-scale metabolic model of Bacteroides xylanisolvens (metagenomic species pangenome msp_0021). It holds 3 reactions.
The model file names no subsystems; reactions are grouped by the subsystem or pathway that their identifiers have in BiGG, VMH, KEGG or MetaCyc, so a group may be only a fragment of its pathway.

- ATP + H+ + Lipoate <=> PPi + Lipoyl-AMP in the cytosol. ATP:lipoate adenylyltransferase (EC 2.7.7.63), no gene assigned.
- Lipoyl-AMP + Apoprotein => AMP + H+ + Protein N6-(lipoyl)lysine in the cytosol. rxn07585 (EC 2.7.7.63), no gene assigned.
- 2 S-Adenosyl-L-methionine + 2 S + Protein N6-(octanoyl)lysine => 2 L-Methionine + 2 5'-Deoxyadenosine + Protein N6-(lipoyl)lysine in the cytosol. protein N6-(octanoyl)lysine:sulfur sulfurtransferase (EC 2.8.1.8), no gene assigned.